# Novobiocin biosynthesis - Lactiplantibacillus plantarum ST-III
KEGG pathway lps00401
Organism: Lactiplantibacillus plantarum ST-III (Prokaryotes > Bacteria > Bacilli > Lactiplantibacillus)
Projected from a reference pathway through KEGG orthologs, so not all of it need apply to this organism.
Class: Metabolism > Biosynthesis of other secondary metabolites

[Reactions]
- L-Tyrosine <=> 3-(4-Hydroxyphenyl)pyruvate. L-Tyrosine + 2-Oxoglutarate <=> 3-(4-Hydroxyphenyl)pyruvate + L-Glutamate (R00734, EC 2.6.1.9). Catalysed by histidinol-phosphate aminotransferase: hisC (LPST_C2102).
- Prephenate => 3-(4-Hydroxyphenyl)pyruvate. Prephenate + NAD+ <=> 3-(4-Hydroxyphenyl)pyruvate + CO2 + NADH + H+ (R01728, EC 1.3.1.12). Catalysed by prephenate dehydrogenase: tyrA (LPST_C1624).
